Reactions with no subsystem in Bacillus anthracis str. 'Ames Ancestor' (part 11 of 24)
Subsystem of Bacillus anthracis str. 'Ames Ancestor' SEED model (ModelSEED/ProjectNotebooks), a genome-scale metabolic model of Bacillus anthracis str. 'Ames Ancestor'. It holds 701 reactions and 564 genes.

reaction | equation | compartment | EC | gene rule | PMID
(continued) peg.4637 and peg.4739 and peg.4740 and peg.4741 and peg.4754 and peg.4755 and peg.4757 and peg.4840 and peg.4919 and peg.5224 and peg.5465 and peg.5497 and peg.5598 and peg.5601 and peg.5603 and peg.5617 and peg.603 and peg.604 and peg.605) or (peg.1401 and peg.2313 and peg.319 and peg.341 and peg.367 and peg.381 and peg.391 and peg.3923 and peg.393 and peg.3934 and peg.3942 and peg.3954 and peg.3958 and peg.3972 and peg.3980 and peg.4008 and peg.402 and peg.403 and peg.4036 and peg.404 and peg.409 and peg.410 and peg.413 and peg.414 and peg.415 and peg.416 and peg.417 and peg.418 and peg.419 and peg.420 and peg.421 and peg.422 and peg.423 and peg.424 and peg.425 and peg.426 and peg.427 and peg.428 and peg.429 and peg.430 and peg.431 and peg.432 and peg.433 and peg.438 and peg.439 and peg.440 and peg.442 and peg.4449 and peg.446 and peg.447 and peg.4491 and peg.4504 and peg.4569 and peg.4622 and peg.4624 and peg.4637 and peg.4739 and peg.4740 and peg.4741 and peg.4754 and peg.4755 and peg.4757 and peg.4840 and peg.4843 and peg.4919 and peg.5465 and peg.5497 and peg.5598 and peg.5601 and peg.5603 and peg.5617 and peg.603 and peg.604 and peg.605) or (peg.1401 and peg.2313 and peg.319 and peg.341 and peg.367 and peg.381 and peg.391 and peg.3923 and peg.393 and peg.3934 and peg.3942 and peg.3954 and peg.3958 and peg.3972 and peg.3980 and peg.4008 and peg.402 and peg.403 and peg.4036 and peg.404 and peg.409 and peg.410 and peg.413 and peg.414 and peg.415 and peg.416 and peg.417 and peg.418 and peg.419 and peg.420 and peg.421 and peg.422 and peg.423 and peg.424 and peg.425 and peg.426 and peg.427 and peg.428 and peg.429 and peg.430 and peg.431 and peg.432 and peg.433 and peg.438 and peg.439 and peg.440 and peg.442 and peg.4449 and peg.446 and peg.447 and peg.4491 and peg.4504 and peg.4569 and peg.4622 and peg.4624 and peg.4637 and peg.4739 and peg.4740 and peg.4741 and peg.4754 and peg.4755 and peg.4757 and peg.4840 and peg.4919 and peg.5224 and peg.5465 and peg.5497 and peg.5598 and peg.5601 and peg.5603 and peg.5617 and peg.603 and peg.604 and peg.605) or (peg.1401 and peg.2313 and peg.319 and peg.341 and peg.367 and peg.381 and peg.391 and peg.3923 and peg.393 and peg.3934 and peg.3942 and peg.3954 and peg.3958 and peg.3972 and peg.3980 and peg.4008 and peg.402 and peg.403 and peg.4036 and peg.404 and peg.409 and peg.410 and peg.413 and peg.414 and peg.415 and peg.416 and peg.417 and peg.418 and peg.419 and peg.420 and peg.421 and peg.422 and peg.423 and peg.424 and peg.425 and peg.426 and peg.427 and peg.428 and peg.429 and peg.430 and peg.431 and peg.432 and peg.433 and peg.438 and peg.439 and peg.440 and peg.442 and peg.446 and peg.447 and peg.4491 and peg.4504 and peg.4526 and peg.4569 and peg.4622 and peg.4624 and peg.4637 and peg.4739 and peg.4740 and peg.4741 and peg.4754 and peg.4755 and peg.4757 and peg.4840 and peg.4843 and peg.4919 and peg.5465 and peg.5497 and peg.5598 and peg.5601 and peg.5603 and peg.5617 and peg.603 and peg.604 and peg.605) or (peg.1401 and peg.2313 and peg.319 and peg.341 and peg.367 and peg.381 and peg.391 and peg.3923 and peg.393 and peg.3934 and peg.3942 and peg.3954 and peg.3958 and peg.3972 and peg.3980 and peg.4008 and peg.402 and peg.403 and peg.4036 and peg.404 and peg.409 and peg.410 and peg.413 and peg.414 and peg.415 and peg.416 and peg.417 and peg.418 and peg.419 and peg.420 and peg.421 and peg.422 and peg.423 and peg.424 and peg.425 and peg.426 and peg.427 and peg.428 and peg.429 and peg.430 and peg.431 and peg.432 and peg.433 and peg.438 and peg.439 and peg.440 and peg.442 and peg.446 and peg.447 and peg.4491 and peg.4504 and peg.4526 and peg.4569 and peg.4622 and peg.4624 and peg.4637 and peg.4739 and peg.4740 and peg.4741 and peg.4754 and peg.4755 and peg.4757 and peg.4840 and peg.4919 and peg.5224 and peg.5465 and peg.5497 and peg.5598 and peg.5601 and peg.5603 and peg.5617 and peg.603 and peg.604 and peg.605) or (peg.1401 and peg.2313 and peg.319 and peg.341 and peg.367 and peg.381 and peg.391 and peg.3923 and peg.393 and peg.3942 and peg.3954 and peg.3958 and peg.3972 and peg.398 and peg.3980 and peg.4008 and peg.402 and peg.403 and peg.4036 and peg.404 and peg.409 and peg.410 and peg.413 and peg.414 and peg.415 and peg.416 and peg.417 and peg.418 and peg.419 and peg.420 and peg.421 and peg.422 and peg.423 and peg.424 and peg.425 and peg.426 and peg.427 and peg.428 and peg.429 and peg.430 and peg.431 and peg.432 and peg.433 and peg.438 and peg.439 and peg.440 and peg.442 and peg.446 and peg.447 and peg.4491 and peg.4504 and peg.4569 and peg.4622 and peg.4624 and peg.4637 and peg.4739 and peg.4740 and peg.4741 and peg.4754 and peg.4755 and peg.4757 and peg.4840 and peg.4843 and peg.4919 and peg.5465 and peg.5497 and peg.5598 and peg.5601 and peg.5603 and peg.5617 and peg.603 and peg.604 and peg.605 and peg.676) or (peg.1401 and peg.2313 and peg.319 and peg.341 and peg.367 and peg.381 and peg.391 and peg.3923 and peg.393 and peg.3942 and peg.3954 and peg.3958 and peg.3972 and peg.398 and peg.3980 and peg.4008 and peg.402 and peg.403 and peg.4036 and peg.404 and peg.409 and peg.410 and peg.413 and peg.414 and peg.415 and peg.416 and peg.417 and peg.418 and peg.419 and peg.420 and peg.421 and peg.422 and peg.423 and peg.424 and peg.425 and peg.426 and peg.427 and peg.428 and peg.429 and peg.430 and peg.431 and peg.432 and peg.433 and peg.438 and peg.439 and peg.440 and peg.442 and peg.446 and peg.447 and peg.4491 and peg.4504 and peg.4569 and peg.4622 and peg.4624 and peg.4637 and peg.4739 and peg.4740 and peg.4741 and peg.4754 and peg.4755 and peg.4757 and peg.4840 and peg.4919 and peg.5224 and peg.5465 and peg.5497 and peg.5598 and peg.5601 and peg.5603 and peg.5617 and peg.603 and peg.604 and peg.605 and peg.676) or (peg.1401 and peg.2313 and peg.319 and peg.341 and peg.367 and peg.381 and peg.391 and peg.3923 and peg.393 and peg.3942 and peg.3954 and peg.3958 and peg.3972 and peg.3980 and peg.4008 and peg.402 and peg.403 and peg.4036 and peg.404 and peg.409 and peg.410 and peg.413 and peg.414 and peg.415 and peg.416 and peg.417 and peg.418 and peg.419 and peg.420 and peg.421 and peg.422 and peg.423 and peg.424 and peg.425 and peg.426 and peg.427 and peg.428 and peg.429 and peg.430 and peg.431 and peg.432 and peg.433 and peg.438 and peg.439 and peg.440 and peg.442 and peg.4449 and peg.446 and peg.447 and peg.4491 and peg.4504 and peg.4569 and peg.4622 and peg.4624 and peg.4637 and peg.4739 and peg.4740 and peg.4741 and peg.4754 and peg.4755 and peg.4757 and peg.4840 and peg.4843 and peg.4919 and peg.5465 and peg.5497 and peg.5598 and peg.5601 and peg.5603 and peg.5617 and peg.603 and peg.604 and peg.605 and peg.676) or (peg.1401 and peg.2313 and peg.319 and peg.341 and peg.367 and peg.381 and peg.391 and peg.3923 and peg.393 and peg.3942 and peg.3954 and peg.3958 and peg.3972 and peg.3980 and peg.4008 and peg.402 and peg.403 and peg.4036 and peg.404 and peg.409 and peg.410 and peg.413 and peg.414 and peg.415 and peg.416 and peg.417 and peg.418 and peg.419 and peg.420 and peg.421 and peg.422 and peg.423 and peg.424 and peg.425 and peg.426 and peg.427 and peg.428 and peg.429 and peg.430 and peg.431 and peg.432 and peg.433 and peg.438 and peg.439 and peg.440 and peg.442 and peg.4449 and peg.446 and peg.447 and peg.4491 and peg.4504 and peg.4569 and peg.4622 and peg.4624 and peg.4637 and peg.4739 and peg.4740 and peg.4741 and peg.4754 and peg.4755 and peg.4757 and peg.4840 and peg.4919 and peg.5224 and peg.5465 and peg.5497 and peg.5598 and peg.5601 and peg.5603 and peg.5617 and peg.603 and peg.604 and peg.605 and peg.676) or (peg.1401 and peg.2313 and peg.319 and peg.341 and peg.367 and peg.381 and peg.391 and peg.3923 and peg.393 and peg.3942 and peg.3954 and peg.3958 and peg.3972 and peg.3980 and peg.4008 and peg.402 and peg.403 and peg.4036 and peg.404 and peg.409 and peg.410 and peg.413 and peg.414 and peg.415 and peg.416 and peg.417 and peg.418 and peg.419 and peg.420 and peg.421 and peg.422 and peg.423 and peg.424 and peg.425 and peg.426 and peg.427 and peg.428 and peg.429 and peg.430 and peg.431 and peg.432 and peg.433 and peg.438 and peg.439 and peg.440 and peg.442 and peg.446 and peg.447 and peg.4491 and peg.4504 and peg.4526 and peg.4569 and peg.4622 and peg.4624 and peg.4637 and peg.4739 and peg.4740 and peg.4741 and peg.4754 and peg.4755 and peg.4757 and peg.4840 and peg.4843 and peg.4919 and peg.5465 and peg.5497 and peg.5598 and peg.5601 and peg.5603 and peg.5617 and peg.603 and peg.604 and peg.605 and peg.676) or (peg.1401 and peg.2313 and peg.319 and peg.341 and peg.367 and peg.381 and peg.391 and peg.3923 and peg.393 and peg.3942 and peg.3954 and peg.3958 and peg.3972 and peg.3980 and peg.4008 and peg.402 and peg.403 and peg.4036 and peg.404 and peg.409 and peg.410 and peg.413 and peg.414 and peg.415 and peg.416 and peg.417 and peg.418 and peg.419 and peg.420 and peg.421 and peg.422 and peg.423 and peg.424 and peg.425 and peg.426 and peg.427 and peg.428 and peg.429 and peg.430 and peg.431 and peg.432 and peg.433 and peg.438 and peg.439 and peg.440 and peg.442 and peg.446 and peg.447 and peg.4491 and peg.4504 and peg.4526 and peg.4569 and peg.4622 and peg.4624 and peg.4637 and peg.4739 and peg.4740 and peg.4741 and peg.4754 and peg.4755 and peg.4757 and peg.4840 and peg.4919 and peg.5224 and peg.5465 and peg.5497 and peg.5598 and peg.5601 and peg.5603 and peg.5617 and peg.603 and peg.604 and peg.605 and peg.676) or (peg.1401 and peg.2502 and peg.319 and peg.3396 and peg.341 and peg.367 and peg.381 and peg.391 and peg.3923 and peg.393 and peg.3934 and peg.3942 and peg.3954 and peg.3958 and peg.3972 and peg.398 and peg.3980 and peg.4008 and peg.402 and peg.403 and peg.4036 and peg.404 and peg.409 and peg.410 and peg.413 and peg.414 and peg.415 and peg.416 and peg.417 and peg.418 and peg.419 and peg.420 and peg.421 and peg.422 and peg.423 and peg.424 and peg.425 and peg.426 and peg.427 and peg.428 and peg.429 and peg.430 and peg.431 and peg.432 and peg.433 and peg.438 and peg.439 and peg.440 and peg.442 and peg.446 and peg.447 and peg.4491 and peg.4504 and peg.4569 and peg.4622 and peg.4624 and peg.4637 and peg.4739 and peg.4740 and peg.4741 and peg.4840 and peg.4843 and peg.4919 and peg.5465 and peg.5497 and peg.5598 and peg.5601 and peg.5603 and peg.5617 and peg.603 and peg.604 and peg.605) or (peg.1401 and peg.2502 and peg.319 and peg.3396 and peg.341 and peg.367 and peg.381 and peg.391 and peg.3923 and peg.393 and peg.3934 and peg.3942 and peg.3954 and peg.3958 and peg.3972 and peg.398 and peg.3980 and peg.4008 and peg.402 and peg.403 and peg.4036 and peg.404 and peg.409 and peg.410 and peg.413 and peg.414 and peg.415 and peg.416 and peg.417 and peg.418 and peg.419 and peg.420 and peg.421 and peg.422 and peg.423 and peg.424 and peg.425 and peg.426 and peg.427 and peg.428 and peg.429 and peg.430 and peg.431 and peg.432 and peg.433 and peg.438 and peg.439 and peg.440 and peg.442 and peg.446 and peg.447 and peg.4491 and peg.4504 and peg.4569 and peg.4622 and peg.4624 and peg.4637 and peg.4739 and peg.4740 and peg.4741 and peg.4840 and peg.4919 and peg.5224 and peg.5465 and peg.5497 and peg.5598 and peg.5601 and peg.5603 and peg.5617 and peg.603 and peg.604 and peg.605) or (peg.1401 and peg.2502 and peg.319 and peg.3396 and peg.341 and peg.367 and peg.381 and peg.391 and peg.3923 and peg.393 and peg.3934 and peg.3942 and peg.3954 and peg.3958 and peg.3972 and peg.3980 and peg.4008 and peg.402 and peg.403 and peg.4036 and peg.404 and peg.409 and peg.410 and peg.413 and peg.414 and peg.415 and peg.416 and peg.417 and peg.418 and peg.419 and peg.420 and peg.421 and peg.422 and peg.423 and peg.424 and peg.425 and peg.426 and peg.427 and peg.428 and peg.429 and peg.430 and peg.431 and peg.432 and peg.433 and peg.438 and peg.439 and peg.440 and peg.442 and peg.4449 and peg.446 and peg.447 and peg.4491 and peg.4504 and peg.4569 and peg.4622 and peg.4624 and peg.4637 and peg.4739 and peg.4740 and peg.4741 and peg.4840 and peg.4843 and peg.4919 and peg.5465 and peg.5497 and peg.5598 and peg.5601 and peg.5603 and peg.5617 and peg.603 and peg.604 and peg.605) or (peg.1401 and peg.2502 and peg.319 and peg.3396 and peg.341 and peg.367 and peg.381 and peg.391 and peg.3923 and peg.393 and peg.3934 and peg.3942 and peg.3954 and peg.3958 and peg.3972 and peg.3980 and peg.4008 and peg.402 and peg.403 and peg.4036 and peg.404 and peg.409 and peg.410 and peg.413 and peg.414 and peg.415 and peg.416 and peg.417 and peg.418 and peg.419 and peg.420 and peg.421 and peg.422 and peg.423 and peg.424 and peg.425 and peg.426 and peg.427 and peg.428 and peg.429 and peg.430 and peg.431 and peg.432 and peg.433 and peg.438 and peg.439 and peg.440 and peg.442 and peg.4449 and peg.446 and peg.447 and peg.4491 and peg.4504 and peg.4569 and peg.4622 and peg.4624 and peg.4637 and peg.4739 and peg.4740 and peg.4741 and peg.4840 and peg.4919 and peg.5224 and peg.5465 and peg.5497 and peg.5598 and peg.5601 and peg.5603 and peg.5617 and peg.603 and peg.604 and peg.605) or (peg.1401 and peg.2502 and peg.319 and peg.3396 and peg.341 and peg.367 and peg.381 and peg.391 and peg.3923 and peg.393 and peg.3934 and peg.3942 and peg.3954 and peg.3958 and peg.3972 and peg.3980 and peg.4008 and peg.402 and peg.403 and peg.4036 and peg.404 and peg.409 and peg.410 and peg.413 and peg.414 and peg.415 and peg.416 and peg.417 and peg.418 and peg.419 and peg.420 and peg.421 and peg.422 and peg.423 and peg.424 and peg.425 and peg.426 and peg.427 and peg.428 and peg.429 and peg.430 and peg.431 and peg.432 and peg.433 and peg.438 and peg.439 and peg.440 and peg.442 and peg.446 and peg.447 and peg.4491 and peg.4504 and peg.4526 and peg.4569 and peg.4622 and peg.4624 and peg.4637 and peg.4739 and peg.4740 and peg.4741 and peg.4840 and peg.4843 and peg.4919 and peg.5465 and peg.5497 and peg.5598 and peg.5601 and peg.5603 and peg.5617 and peg.603 and peg.604 and peg.605) or (peg.1401 and peg.2502 and peg.319 and peg.3396 and peg.341 and peg.367 and peg.381 and peg.391 and peg.3923 and peg.393 and peg.3934 and peg.3942 and peg.3954 and peg.3958 and peg.3972 and peg.3980 and peg.4008 and peg.402 and peg.403 and peg.4036 and peg.404 and peg.409 and peg.410 and peg.413 and peg.414 and peg.415 and peg.416 and peg.417 and peg.418 and peg.419 and peg.420 and peg.421 and peg.422 and peg.423 and peg.424 and peg.425 and peg.426 and peg.427 and peg.428 and peg.429 and peg.430 and peg.431 and peg.432 and peg.433 and peg.438 and peg.439 and peg.440 and peg.442 and peg.446 and peg.447 and peg.4491 and peg.4504 and peg.4526 and peg.4569 and peg.4622 and peg.4624 and peg.4637 and peg.4739 and peg.4740 and peg.4741 and peg.4840 and peg.4919 and peg.5224 and peg.5465 and peg.5497 and peg.5598 and peg.5601 and peg.5603 and peg.5617 and peg.603 and peg.604 and peg.605) or (peg.1401 and peg.2502 and peg.319 and peg.3396 and peg.341 and peg.367 and peg.381 and peg.391 and peg.3923 and peg.393 and peg.3942 and peg.3954 and peg.3958 and peg.3972 and peg.398 and peg.3980 and peg.4008 and peg.402 and peg.403 and peg.4036 and peg.404 and peg.409 and peg.410 and peg.413 and peg.414 and peg.415 and peg.416 and peg.417 and peg.418 and peg.419 and peg.420 and peg.421 and peg.422 and peg.423 and peg.424 and peg.425 and peg.426 and peg.427 and peg.428 and peg.429 and peg.430 and peg.431 and peg.432 and peg.433 and peg.438 and peg.439 and peg.440 and peg.442 and peg.446 and peg.447 and peg.4491 and peg.4504 and peg.4569 and peg.4622 and peg.4624 and peg.4637 and peg.4739 and peg.4740 and peg.4741 and peg.4840 and peg.4843 and peg.4919 and peg.5465 and peg.5497 and peg.5598 and peg.5601 and peg.5603 and peg.5617 and peg.603 and peg.604 and peg.605 and peg.676) or (peg.1401 and peg.2502 and peg.319 and peg.3396 and peg.341 and peg.367 and peg.381 and peg.391 and peg.3923 and peg.393 and peg.3942 and peg.3954 and peg.3958 and peg.3972 and peg.398 and peg.3980 and peg.4008 and peg.402 and peg.403 and peg.4036 and peg.404 and peg.409 and peg.410 and peg.413 and peg.414 and peg.415 and peg.416 and peg.417 and peg.418 and peg.419 and peg.420 and peg.421 and peg.422 and peg.423 and peg.424 and peg.425 and peg.426 and peg.427 and peg.428 and peg.429 and peg.430 and peg.431 and peg.432 and peg.433 and peg.438 and peg.439 and peg.440 and peg.442 and peg.446 and peg.447 and peg.4491 and peg.4504 and peg.4569 and peg.4622 and peg.4624 and peg.4637 and peg.4739 and peg.4740 and peg.4741 and peg.4840 and peg.4919 and peg.5224 and peg.5465 and peg.5497 and peg.5598 and peg.5601 and peg.5603 and peg.5617 and peg.603 and peg.604 and peg.605 and peg.676) or (peg.1401 and peg.2502 and peg.319 and peg.3396 and peg.341 and peg.367 and peg.381 and peg.391 and peg.3923 and peg.393 and peg.3942 and peg.3954 and peg.3958 and peg.3972 and peg.3980 and peg.4008 and peg.402 and peg.403 and peg.4036 and peg.404 and peg.409 and peg.410 and peg.413 and peg.414 and peg.415 and peg.416 and peg.417 and peg.418 and peg.419 and peg.420 and peg.421 and peg.422 and peg.423 and peg.424 and peg.425 and peg.426 and peg.427 and peg.428 and peg.429 and peg.430 and peg.431 and peg.432 and peg.433 and peg.438 and peg.439 and peg.440 and peg.442 and peg.4449 and peg.446 and peg.447 and peg.4491 and peg.4504 and peg.4569 and peg.4622 and peg.4624 and peg.4637 and peg.4739 and peg.4740 and peg.4741 and peg.4840 and peg.4843 and peg.4919 and peg.5465 and peg.5497 and peg.5598 and peg.5601 and peg.5603 and peg.5617 and peg.603 and peg.604 and peg.605 and peg.676) or (peg.1401 and peg.2502 and peg.319 and peg.3396 and peg.341 and peg.367 and peg.381 and peg.391 and peg.3923 and peg.393 and peg.3942 and peg.3954 and peg.3958 and peg.3972 and peg.3980 and peg.4008 and peg.402 and peg.403 and peg.4036 and peg.404 and peg.409 and peg.410 and peg.413 and peg.414 and peg.415 and peg.416 and peg.417 and peg.418 and peg.419 and peg.420 and peg.421 and peg.422 and peg.423 and peg.424 and peg.425 and peg.426 and peg.427 and peg.428 and peg.429 and peg.430 and peg.431 and peg.432 and peg.433 and peg.438 and peg.439 and peg.440 and peg.442 and peg.4449 and peg.446 and peg.447 and peg.4491 and peg.4504 and peg.4569 and peg.4622 and peg.4624 and peg.4637 and peg.4739 and peg.4740 and peg.4741 and peg.4840 and peg.4919 and peg.5224 and peg.5465 and peg.5497 and peg.5598 and peg.5601 and peg.5603 and peg.5617 and peg.603 and peg.604 and peg.605 and peg.676) or (peg.1401 and peg.2502 and peg.319 and peg.3396 and peg.341 and peg.367 and peg.381 and peg.391 and peg.3923 and peg.393 and peg.3942 and peg.3954 and peg.3958 and peg.3972 and peg.3980 and peg.4008 and peg.402 and peg.403 and peg.4036 and peg.404 and peg.409 and peg.410 and peg.413 and peg.414 and peg.415 and peg.416 and peg.417 and peg.418 and peg.419 and peg.420 and peg.421 and peg.422 and peg.423 and peg.424 and peg.425 and peg.426 and peg.427 and peg.428 and peg.429 and peg.430 and peg.431 and peg.432 and peg.433 and peg.438 and peg.439 and peg.440 and peg.442 and peg.446 and peg.447 and peg.4491 and peg.4504 and peg.4526 and peg.4569 and peg.4622 and peg.4624 and peg.4637 and peg.4739 and peg.4740 and peg.4741 and peg.4840 and peg.4843 and peg.4919 and peg.5465 and peg.5497 and peg.5598 and peg.5601 and peg.5603 and peg.5617 and peg.603 and peg.604 and peg.605 and peg.676) or (peg.1401 and peg.2502 and peg.319 and peg.3396 and peg.341 and peg.367 and peg.381 and peg.391 and peg.3923 and peg.393 and peg.3942 and peg.3954 and peg.3958 and peg.3972 and peg.3980 and peg.4008 and peg.402 and peg.403 and peg.4036 and peg.404 and peg.409 and peg.410 and peg.413 and peg.414 and peg.415 and peg.416 and peg.417 and peg.418 and peg.419 and peg.420 and peg.421 and peg.422 and peg.423 and peg.424 and peg.425 and peg.426 and peg.427 and peg.428 and peg.429 and peg.430 and peg.431 and peg.432 and peg.433 and peg.438 and peg.439 and peg.440 and peg.442 and peg.446 and peg.447 and peg.4491 and peg.4504 and peg.4526 and peg.4569 and peg.4622 and peg.4624 and peg.4637 and peg.4739 and peg.4740 and peg.4741 and peg.4840 and peg.4919 and peg.5224 and peg.5465 and peg.5497 and peg.5598 and peg.5601 and peg.5603 and peg.5617 and peg.603 and peg.604 and peg.605 and peg.676) or (peg.1401 and peg.2502 and peg.319 and peg.341 and peg.367 and peg.381 and peg.391 and peg.3923 and peg.393 and peg.3934 and peg.3942 and peg.3954 and peg.3958 and peg.3972 and peg.398 and peg.3980 and peg.4008 and peg.402 and peg.403 and peg.4036 and peg.404 and peg.409 and peg.410 and peg.413 and peg.414 and peg.415 and peg.416 and peg.417 and peg.418 and peg.419 and peg.420 and peg.421 and peg.422 and peg.423 and peg.424 and peg.425 and peg.426 and peg.427 and peg.428 and peg.429 and peg.430 and peg.431 and peg.432 and peg.433 and peg.438 and peg.439 and peg.440 and peg.442 and peg.446 and peg.447 and peg.4491 and peg.4504 and peg.4569 and peg.4583 and peg.4584 and peg.4622 and peg.4624 and peg.4637 and peg.4739 and peg.4740 and peg.4741 and peg.4840 and peg.4843 and peg.4919 and peg.5465 and peg.5497 and peg.5598 and peg.5601 and peg.5603 and peg.5617 and peg.603 and peg.604 and peg.605) or (peg.1401 and peg.2502 and peg.319 and peg.341 and peg.367 and peg.381 and peg.391 and peg.3923 and peg.393 and peg.3934 and peg.3942 and peg.3954 and peg.3958 and peg.3972 and peg.398 and peg.3980 and peg.4008 and peg.402 and peg.403 and peg.4036 and peg.404 and peg.409 and peg.410 and peg.413 and peg.414 and peg.415 and peg.416 and peg.417 and peg.418 and peg.419 and peg.420 and peg.421 and peg.422 and peg.423 and peg.424 and peg.425 and peg.426 and peg.427 and peg.428 and peg.429 and peg.430 and peg.431 and peg.432 and peg.433 and peg.438 and peg.439 and peg.440 and peg.442 and peg.446 and peg.447 and peg.4491 and peg.4504 and peg.4569 and peg.4583 and peg.4584 and peg.4622 and peg.4624 and peg.4637 and peg.4739 and peg.4740 and peg.4741 and peg.4840 and peg.4919 and peg.5224 and peg.5465 and peg.5497 and peg.5598 and peg.5601 and peg.5603 and peg.5617 and peg.603 and peg.604 and peg.605) or (peg.1401 and peg.2502 and peg.319 and peg.341 and peg.367 and peg.381 and peg.391 and peg.3923 and peg.393 and peg.3934 and peg.3942 and peg.3954 and peg.3958 and peg.3972 and peg.3980 and peg.4008 and peg.402 and peg.403 and peg.4036 and peg.404 and peg.409 and peg.410 and peg.413 and peg.414 and peg.415 and peg.416 and peg.417 and peg.418 and peg.419 and peg.420 and peg.421 and peg.422 and peg.423 and peg.424 and peg.425 and peg.426 and peg.427 and peg.428 and peg.429 and peg.430 and peg.431 and peg.432 and peg.433 and peg.438 and peg.439 and peg.440 and peg.442 and peg.4449 and peg.446 and peg.447 and peg.4491 and peg.4504 and peg.4569 and peg.4583 and peg.4584 and peg.4622 and peg.4624 and peg.4637 and peg.4739 and peg.4740 and peg.4741 and peg.4840 and peg.4843 and peg.4919 and peg.5465 and peg.5497 and peg.5598 and peg.5601 and peg.5603 and peg.5617 and peg.603 and peg.604 and peg.605) or (peg.1401 and peg.2502 and peg.319 and peg.341 and peg.367 and peg.381 and peg.391 and peg.3923 and peg.393 and peg.3934 and peg.3942 and peg.3954 and peg.3958 and peg.3972 and peg.3980 and peg.4008 and peg.402 and peg.403 and peg.4036 and peg.404 and peg.409 and peg.410 and peg.413 and peg.414 and peg.415 and peg.416 and peg.417 and peg.418 and peg.419 and peg.420 and peg.421 and peg.422 and peg.423 and peg.424 and peg.425 and peg.426 and peg.427 and peg.428 and peg.429 and peg.430 and peg.431 and peg.432 and peg.433 and peg.438 and peg.439 and peg.440 and peg.442 and peg.4449 and peg.446 and peg.447 and peg.4491 and peg.4504 and peg.4569 and peg.4583 and peg.4584 and peg.4622 and peg.4624 and peg.4637 and peg.4739 and peg.4740 and peg.4741 and peg.4840 and peg.4919 and peg.5224 and peg.5465 and peg.5497 and peg.5598 and peg.5601 and peg.5603 and peg.5617 and peg.603 and peg.604 and peg.605) or (peg.1401 and peg.2502 and peg.319 and peg.341 and peg.367 and peg.381 and peg.391 and peg.3923 and peg.393 and peg.3934 and peg.3942 and peg.3954 and peg.3958 and peg.3972 and peg.3980 and peg.4008 and peg.402 and peg.403 and peg.4036 and peg.404 and peg.409 and peg.410 and peg.413 and peg.414 and peg.415 and peg.416 and peg.417 and peg.418 and peg.419 and peg.420 and peg.421 and peg.422 and peg.423 and peg.424 and peg.425 and peg.426 and peg.427 and peg.428 and peg.429 and peg.430 and peg.431 and peg.432 and peg.433 and peg.438 and peg.439 and peg.440 and peg.442 and peg.446 and peg.447 and peg.4491 and peg.4504 and peg.4526 and peg.4569 and peg.4583 and peg.4584 and peg.4622 and peg.4624 and peg.4637 and peg.4739 and peg.4740 and peg.4741 and peg.4840 and peg.4843 and peg.4919 and peg.5465 and peg.5497 and peg.5598 and peg.5601 and peg.5603 and peg.5617 and peg.603 and peg.604 and peg.605) or (peg.1401 and peg.2502 and peg.319 and peg.341 and peg.367 and peg.381 and peg.391 and peg.3923 and peg.393 and peg.3934 and peg.3942 and peg.3954 and peg.3958 and peg.3972 and peg.3980 and peg.4008 and peg.402 and peg.403 and peg.4036 and peg.404 and peg.409 and peg.410 and peg.413 and peg.414 and peg.415 and peg.416 and peg.417 and peg.418 and peg.419 and peg.420 and peg.421 and peg.422 and peg.423 and peg.424 and peg.425 and peg.426 and peg.427 and peg.428 and peg.429 and peg.430 and peg.431 and peg.432 and peg.433 and peg.438 and peg.439 and peg.440 and peg.442 and peg.446 and peg.447 and peg.4491 and peg.4504 and peg.4526 and peg.4569 and peg.4583 and peg.4584 and peg.4622 and peg.4624 and peg.4637 and peg.4739 and peg.4740 and peg.4741 and peg.4840 and peg.4919 and peg.5224 and peg.5465 and peg.5497 and peg.5598 and peg.5601 and peg.5603 and peg.5617 and peg.603 and peg.604 and peg.605) or (peg.1401 and peg.2502 and peg.319 and peg.341 and peg.367 and peg.381 and peg.391 and peg.3923 and peg.393 and peg.3942 and peg.3954 and peg.3958 and peg.3972 and peg.398 and peg.3980 and peg.4008 and peg.402 and peg.403 and peg.4036 and peg.404 and peg.409 and peg.410 and peg.413 and peg.414 and peg.415 and peg.416 and peg.417 and peg.418 and peg.419 and peg.420 and peg.421 and peg.422 and peg.423 and peg.424 and peg.425 and peg.426 and peg.427 and peg.428 and peg.429 and peg.430 and peg.431 and peg.432 and peg.433 and peg.438 and peg.439 and peg.440 and peg.442 and peg.446 and peg.447 and peg.4491 and peg.4504 and peg.4569 and peg.4583 and peg.4584 and peg.4622 and peg.4624 and peg.4637 and peg.4739 and peg.4740 and peg.4741 and peg.4840 and peg.4843 and peg.4919 and peg.5465 and peg.5497 and peg.5598 and peg.5601 and peg.5603 and peg.5617 and peg.603 and peg.604 and peg.605 and peg.676) or (peg.1401 and peg.2502 and peg.319 and peg.341 and peg.367 and peg.381 and peg.391 and peg.3923 and peg.393 and peg.3942 and peg.3954 and peg.3958 and peg.3972 and peg.398 and peg.3980 and peg.4008 and peg.402 and peg.403 and peg.4036 and peg.404 and peg.409 and peg.410 and peg.413 and peg.414 and peg.415 and peg.416 and peg.417 and peg.418 and peg.419 and peg.420 and peg.421 and peg.422 and peg.423 and peg.424 and peg.425 and peg.426 and peg.427 and peg.428 and peg.429 and peg.430 and peg.431 and peg.432 and peg.433 and peg.438 and peg.439 and peg.440 and peg.442 and peg.446 and peg.447 and peg.4491 and peg.4504 and peg.4569 and peg.4583 and peg.4584 and peg.4622 and peg.4624 and peg.4637 and peg.4739 and peg.4740 and peg.4741 and peg.4840 and peg.4919 and peg.5224 and peg.5465 and peg.5497 and peg.5598 and peg.5601 and peg.5603 and peg.5617 and peg.603 and peg.604 and peg.605 and peg.676) or (peg.1401 and peg.2502 and peg.319 and peg.341 and peg.367 and peg.381 and peg.391 and peg.3923 and peg.393 and peg.3942 and peg.3954 and peg.3958 and peg.3972 and peg.3980 and peg.4008 and peg.402 and peg.403 and peg.4036 and peg.404 and peg.409 and peg.410 and peg.413 and peg.414 and peg.415 and peg.416 and peg.417 and peg.418 and peg.419 and peg.420 and peg.421 and peg.422 and peg.423 and peg.424 and peg.425 and peg.426 and peg.427 and peg.428 and peg.429 and peg.430 and peg.431 and peg.432 and peg.433 and peg.438 and peg.439 and peg.440 and peg.442 and peg.4449 and peg.446 and peg.447 and peg.4491 and peg.4504 and peg.4569 and peg.4583 and peg.4584 and peg.4622 and peg.4624 and peg.4637 and peg.4739 and peg.4740 and peg.4741 and peg.4840 and peg.4843 and peg.4919 and peg.5465 and peg.5497 and peg.5598 and peg.5601 and peg.5603 and peg.5617 and peg.603 and peg.604 and peg.605 and peg.676) or (peg.1401 and peg.2502 and peg.319 and peg.341 and peg.367 and peg.381 and peg.391 and peg.3923 and peg.393 and peg.3942 and peg.3954 and peg.3958 and peg.3972 and peg.3980 and peg.4008 and peg.402 and peg.403 and peg.4036 and peg.404 and peg.409 and peg.410 and peg.413 and peg.414 and peg.415 and peg.416 and peg.417 and peg.418 and peg.419 and peg.420 and peg.421 and peg.422 and peg.423 and peg.424 and peg.425 and peg.426 and peg.427 and peg.428 and peg.429 and peg.430 and peg.431 and peg.432 and peg.433 and peg.438 and peg.439 and peg.440 and peg.442 and peg.4449 and peg.446 and peg.447 and peg.4491 and peg.4504 and peg.4569 and peg.4583 and peg.4584 and peg.4622 and peg.4624 and peg.4637 and peg.4739 and peg.4740 and peg.4741 and peg.4840 and peg.4919 and peg.5224 and peg.5465 and peg.5497 and peg.5598 and peg.5601 and peg.5603 and peg.5617 and peg.603 and peg.604 and peg.605 and peg.676) or (peg.1401 and peg.2502 and peg.319 and peg.341 and peg.367 and peg.381 and peg.391 and peg.3923 and peg.393 and peg.3942 and peg.3954 and peg.3958 and peg.3972 and peg.3980 and peg.4008 and peg.402 and peg.403 and peg.4036 and peg.404 and peg.409 and peg.410 and peg.413 and peg.414 and peg.415 and peg.416 and peg.417 and peg.418 and peg.419 and peg.420 and peg.421 and peg.422 and peg.423 and peg.424 and peg.425 and peg.426 and peg.427 and peg.428 and peg.429 and peg.430 and peg.431 and peg.432 and peg.433 and peg.438 and peg.439 and peg.440 and peg.442 and peg.446 and peg.447 and peg.4491 and peg.4504 and peg.4526 and peg.4569 and peg.4583 and peg.4584 and peg.4622 and peg.4624 and peg.4637 and